BIN_15 (celawson87/reverseEcology): Histidine metabolism
Organism: an organism or community that the file does not name
6 reactions and 11 genes.
The model file names no subsystems; reactions are grouped by the subsystem or pathway that their identifiers have in BiGG, VMH, KEGG or MetaCyc, so a group may be only a fragment of its pathway.

1. Imidazole acetaldehyde:NAD+ oxidoreductase, EC 1.2.1.3
   NAD + Imidazole acetaldehyde + H2O => 4-Imidazoleacetate + NADH + 2 H+  (cytosol)
   Genes: BIN_15_CDS_2937

2. 4-imidazolone-5-propanoate amidohydrolase, EC 3.5.2.7
   H2O + 4-Imidazolone-5-propanoate => N-Formimino-L-glutamate  (cytosol)
   Genes: BIN_15_CDS_3275

3. N-Formimino-L-glutamate iminohydrolase, EC 3.5.3.13
   N-Formimino-L-glutamate + H2O <=> NH3 + N-Formyl-L-glutamate  (cytosol)
   Genes: BIN_15_CDS_3272 or BIN_15_CDS_3273

4. 4,5-Dihydro-4-oxo-5-imidazolepropanoate hydro-lyase, EC 4.2.1.49
   4-Imidazolone-5-propanoate <=> H2O + Urocanate  (cytosol)
   Genes: BIN_15_CDS_2899 or BIN_15_CDS_2900 or BIN_15_CDS_3271

5. L-Histidine ammonia-lyase, EC 4.3.1.3
   L-Histidine => NH3 + Urocanate  (cytosol)
   Genes: BIN_15_CDS_2677 or BIN_15_CDS_3401 or BIN_15_CDS_3402

6. Imidazole-glycerol-3-phosphate synthase, EC 2.4.2.-, 4.1.3.-, 4.3.2.10
   L-Glutamine + phosphoribulosylformimino-AICAR-phosphate => AICAR + H+ + L-Glutamate + D-erythro-imidazol-glycerol-phosphate  (cytosol)
   Genes: unknown gene and BIN_15_CDS_2521